Glycine, serine and threonine metabolism in Saccharomyces cerevisiae S288C
Subsystem of Model Exported from COBRA Toolbox (hongzhonglu/yeast_GEM_multi_omics_analysis), a genome-scale metabolic model of Saccharomyces cerevisiae S288C. It holds 28 reactions and 23 genes.

reaction | equation | compartment | EC | gene rule | PMID
r_0215: aspartate kinase | ATP + L-aspartate => 4-phospho-L-aspartate + ADP | cytoplasm | - | HOM3 | -
r_0219: aspartate-semialdehyde dehydrogenase | 4-phospho-L-aspartate + H+ + NADPH => L-aspartate 4-semialdehyde + NADP(+) + phosphate | cytoplasm | - | HOM2 | -
r_0546: homoserine dehydrogenase (NADH) | H+ + L-aspartate 4-semialdehyde + NADH => L-homoserine + NAD | cytoplasm | - | HOM6 | -
r_0548: homoserine kinase | ATP + L-homoserine => ADP + H+ + O-phospho-L-homoserine | cytoplasm | - | THR1 | -
r_1041: threonine synthase | H2O + O-phospho-L-homoserine => L-threonine + phosphate | cytoplasm | - | THR4 | -
r_0692: L-threonine deaminase | L-threonine => 2-oxobutanoate + ammonium | cytoplasm | - | CHA1 | -
r_1040: threonine aldolase | L-threonine => acetaldehyde + L-glycine | cytoplasm | - | GLY1 | -
r_0502: glycine hydroxymethyltransferase | L-serine + THF <=> 5,10-methylenetetrahydrofolate + H2O + L-glycine | cytoplasm | - | SHM2 | -
r_0547: homoserine dehydrogenase (NADP) | H+ + L-aspartate 4-semialdehyde + NADPH => L-homoserine + NADP(+) | cytoplasm | - | HOM6 | -
r_0676: L-allo-threonine dehydrogenase | L-allothreonine + NADP(+) <=> H+ + L-2-amino-3-oxobutanoate + NADPH | cytoplasm | - | ORA1 | -
r_0500: glycine C-acetyltransferase | coenzyme A + L-2-amino-3-oxobutanoate => acetyl-CoA + L-glycine | cytoplasm | - | - | -
r_1872: L-2-amino-3-oxobutanoate decarboxylation (spontaneous) | H+ + L-2-amino-3-oxobutanoate => aminoacetone + carbon dioxide | cytoplasm | - | - | -
r_0200: Aminoacetone:oxygen oxidoreductase(deaminating)(flavin-containing) | aminoacetone + H2O + oxygen => ammonium + hydrogen peroxide + methylglyoxal | cytoplasm | - | - | -
r_0690: L-serine dehydrogenase | L-serine + NADP(+) => H+ + L-alpha-formylglycine + NADPH | cytoplasm | - | ORA1 | -
r_0503: glycine hydroxymethyltransferase | L-serine + THF <=> 5,10-methylenetetrahydrofolate + H2O + L-glycine | cytoplasm | - | SHM1 | -
r_0501: glycine cleavage system | L-glycine + NAD + THF => 5,10-methylenetetrahydrofolate + ammonium + carbon dioxide + NADH | cytoplasm | - | GCV3 and GCV1 and LPD1 and GCV2 | -
r_0505: glycine-cleavage complex (lipoamide) | dihydrolipoamide + NAD => H+ + lipoamide + NADH | cytoplasm | - | (GCV3 and GCV1 and LPD1 and GCV2) or (KGD2 and LPD1 and KGD1) | -
r_0675: L-allo-threonine aldolase | L-allothreonine => acetaldehyde + L-glycine | cytoplasm | - | GLY1 | -
r_0693: L-threonine deaminase | L-threonine => 2-oxobutanoate + ammonium | cytoplasm | - | ILV1 | -
r_0891: phosphoglycerate dehydrogenase | 3-phosphonato-D-glycerate(3-) + NAD => 3-phospho-hydroxypyruvate + H+ + NADH | cytoplasm | - | SER3 or SER33 | -
r_0918: phosphoserine transaminase | 3-phospho-hydroxypyruvate + L-glutamate => 2-oxoglutarate + 3-phospho-serine | cytoplasm | - | SER1 | -
r_4570: phosphoglycerate dehydrogenase | NAD + 2-hydroxyglutarate <=> 2-oxoglutarate + H+ + NADH | cytoplasm | - | SER33 or SER3 | -
r_0917: phosphoserine phosphatase (L-serine) | 3-phospho-serine + H2O => L-serine + phosphate | cytoplasm | - | SER2 | -
r_0309: cystathionine beta-synthase | L-homocysteine + L-serine => H2O + L-cystathionine | cytoplasm | - | CYS4 | -
r_0689: L-serine deaminase | L-serine => ammonium + pyruvate | cytoplasm | - | CHA1 | -
r_4344: acid phosphatase / phosphotransferase | H2O + O-phospho-L-threonine => L-threonine + phosphate | cytoplasm | - | - | -
r_4407: D-O-Phosphoserine phosphohydrolase | H2O + O-phosphonatooxy-D-serine(2-) <=> phosphate + D-Serine | cytoplasm | - | - | -
r_4248: D-serine ammonia-lyase | D-Serine => ammonium + pyruvate | cytoplasm | - | DSD1 | -